Tyrosine metabolism in Bacillus cereus (strain AH820) (part 17 of 30)
Subsystem of Path2Models BMID000000140499, a genome-scale metabolic model of Bacillus cereus (strain AH820). It holds 31 reactions and 5732 genes.
The model assigns no subsystems; reactions are grouped by the KEGG pathway of their KEGG reaction, so a group may be only a fragment of its pathway. Arrows are two-way because the pipeline did not curate directions.

(continued) or MetaCyc_GHSL_1385_MONOMER_3642 or MetaCyc_GHSL_1385_MONOMER_3643 or MetaCyc_GHSL_1385_MONOMER_3644 or MetaCyc_GHSL_1385_MONOMER_3645 or MetaCyc_GHSL_1385_MONOMER_3646 or MetaCyc_GHSL_1385_MONOMER_3647 or MetaCyc_GHSL_1385_MONOMER_3648 or MetaCyc_GHSL_1385_MONOMER_3649 or MetaCyc_GHSL_1385_MONOMER_3650 or MetaCyc_GHSL_1385_MONOMER_3651 or MetaCyc_GHSL_1385_MONOMER_3652 or MetaCyc_GHSL_1385_MONOMER_3653 or MetaCyc_GHSL_1385_MONOMER_3654 or MetaCyc_GHSL_1385_MONOMER_3655 or MetaCyc_GHSL_1385_MONOMER_3656 or MetaCyc_GHSL_1385_MONOMER_3657 or MetaCyc_GHSL_1385_MONOMER_3658 or MetaCyc_GHSL_1385_MONOMER_3659 or MetaCyc_GHSL_1385_MONOMER_3660 or MetaCyc_GHSL_1385_MONOMER_3661 or MetaCyc_GHSL_1385_MONOMER_3662 or MetaCyc_GHSL_1385_MONOMER_3663 or MetaCyc_GHSL_1385_MONOMER_3664 or MetaCyc_GHSL_1385_MONOMER_3665 or MetaCyc_GHSL_1385_MONOMER_3666 or MetaCyc_GHSL_1385_MONOMER_3667 or MetaCyc_GHSL_1385_MONOMER_3668 or MetaCyc_GHSL_1385_MONOMER_3669 or MetaCyc_GHSL_1385_MONOMER_3670 or MetaCyc_GHSL_1385_MONOMER_3671 or MetaCyc_GHSL_1385_MONOMER_3672 or MetaCyc_GHSL_1385_MONOMER_3673 or MetaCyc_GHSL_1385_MONOMER_3674 or MetaCyc_GHSL_1385_MONOMER_3675 or MetaCyc_GHSL_1385_MONOMER_3676 or MetaCyc_GHSL_1385_MONOMER_3677 or MetaCyc_GHSL_1385_MONOMER_3678 or MetaCyc_GHSL_1385_MONOMER_3679 or MetaCyc_GHSL_1385_MONOMER_3680 or MetaCyc_GHSL_1385_MONOMER_3681 or MetaCyc_GHSL_1385_MONOMER_3682 or MetaCyc_GHSL_1385_MONOMER_3683 or MetaCyc_GHSL_1385_MONOMER_3684 or MetaCyc_GHSL_1385_MONOMER_3685 or MetaCyc_GHSL_1385_MONOMER_3686 or MetaCyc_GHSL_1385_MONOMER_3687 or MetaCyc_GHSL_1385_MONOMER_3688 or MetaCyc_GHSL_1385_MONOMER_3689 or MetaCyc_GHSL_1385_MONOMER_3690 or MetaCyc_GHSL_1385_MONOMER_3691 or MetaCyc_GHSL_1385_MONOMER_3692 or MetaCyc_GHSL_1385_MONOMER_3693 or MetaCyc_GHSL_1385_MONOMER_3694 or MetaCyc_GHSL_1385_MONOMER_3695 or MetaCyc_GHSL_1385_MONOMER_3696 or MetaCyc_GHSL_1385_MONOMER_3697 or MetaCyc_GHSL_1385_MONOMER_3698 or MetaCyc_GHSL_1385_MONOMER_3699 or MetaCyc_GHSL_1385_MONOMER_3700 or MetaCyc_GHSL_1385_MONOMER_3701 or MetaCyc_GHSL_1385_MONOMER_3702 or MetaCyc_GHSL_1385_MONOMER_3703 or MetaCyc_GHSL_1385_MONOMER_3704 or MetaCyc_GHSL_1385_MONOMER_3705 or MetaCyc_GHSL_1385_MONOMER_3706 or MetaCyc_GHSL_1385_MONOMER_3707 or MetaCyc_GHSL_1385_MONOMER_3708 or MetaCyc_GHSL_1385_MONOMER_3709 or MetaCyc_GHSL_1385_MONOMER_3710 or MetaCyc_GHSL_1385_MONOMER_3711 or MetaCyc_GHSL_1385_MONOMER_3712 or MetaCyc_GHSL_1385_MONOMER_3713 or MetaCyc_GHSL_1385_MONOMER_3714 or MetaCyc_GHSL_1385_MONOMER_3715 or MetaCyc_GHSL_1385_MONOMER_3716 or MetaCyc_GHSL_1385_MONOMER_3717 or MetaCyc_GHSL_1385_MONOMER_3718 or MetaCyc_GHSL_1385_MONOMER_3719 or MetaCyc_GHSL_1385_MONOMER_3720 or MetaCyc_GHSL_1385_MONOMER_3721 or MetaCyc_GHSL_1385_MONOMER_3722 or MetaCyc_GHSL_1385_MONOMER_3723 or MetaCyc_GHSL_1385_MONOMER_3724 or MetaCyc_GHSL_1385_MONOMER_3725 or MetaCyc_GHSL_1385_MONOMER_3726 or MetaCyc_GHSL_1385_MONOMER_3727 or MetaCyc_GHSL_1385_MONOMER_3728 or MetaCyc_GHSL_1385_MONOMER_3729 or MetaCyc_GHSL_1385_MONOMER_3730 or MetaCyc_GHSL_1385_MONOMER_3731 or MetaCyc_GHSL_1385_MONOMER_3732 or MetaCyc_GHSL_1385_MONOMER_3733 or MetaCyc_GHSL_1385_MONOMER_3734 or MetaCyc_GHSL_1385_MONOMER_3735 or MetaCyc_GHSL_1385_MONOMER_3736 or MetaCyc_GHSL_1385_MONOMER_3737 or MetaCyc_GHSL_1385_MONOMER_3738 or MetaCyc_GHSL_1385_MONOMER_3739 or MetaCyc_GHSL_1385_MONOMER_3740 or MetaCyc_GHSL_1385_MONOMER_3741 or MetaCyc_GHSL_1385_MONOMER_3742 or MetaCyc_GHSL_1385_MONOMER_3743 or MetaCyc_GHSL_1385_MONOMER_3744 or MetaCyc_GHSL_1385_MONOMER_3745 or MetaCyc_GHSL_1385_MONOMER_3746 or MetaCyc_GHSL_1385_MONOMER_3747 or MetaCyc_GHSL_1385_MONOMER_3748 or MetaCyc_GHSL_1385_MONOMER_3749 or MetaCyc_GHSL_1385_MONOMER_3750 or MetaCyc_GHSL_1385_MONOMER_3751 or MetaCyc_GHSL_1385_MONOMER_3752 or MetaCyc_GHSL_1385_MONOMER_3753 or MetaCyc_GHSL_1385_MONOMER_3754 or MetaCyc_GHSL_1385_MONOMER_3755 or MetaCyc_GHSL_1385_MONOMER_3756 or MetaCyc_GHSL_1385_MONOMER_3757 or MetaCyc_GHSL_1385_MONOMER_3758 or MetaCyc_GHSL_1385_MONOMER_3759 or MetaCyc_GHSL_1385_MONOMER_3760 or MetaCyc_GHSL_1385_MONOMER_3761 or MetaCyc_GHSL_1385_MONOMER_3762 or MetaCyc_GHSL_1385_MONOMER_3763 or MetaCyc_GHSL_1385_MONOMER_3764 or MetaCyc_GHSL_1385_MONOMER_3765 or MetaCyc_GHSL_1385_MONOMER_3766 or MetaCyc_GHSL_1385_MONOMER_3767 or MetaCyc_GHSL_1385_MONOMER_3768 or MetaCyc_GHSL_1385_MONOMER_3769 or MetaCyc_GHSL_1385_MONOMER_3770 or MetaCyc_GHSL_1385_MONOMER_3771 or MetaCyc_GHSL_1385_MONOMER_3772 or MetaCyc_GHSL_1385_MONOMER_3773 or MetaCyc_GHSL_1385_MONOMER_3774 or MetaCyc_GHSL_1385_MONOMER_3775 or MetaCyc_GHSL_1385_MONOMER_3776 or MetaCyc_GHSL_1385_MONOMER_3777 or MetaCyc_GHSL_1385_MONOMER_3778 or MetaCyc_GHSL_1385_MONOMER_3779 or MetaCyc_GHSL_1385_MONOMER_3780 or MetaCyc_GHSL_1385_MONOMER_3781 or MetaCyc_GHSL_1385_MONOMER_3782 or MetaCyc_GHSL_1385_MONOMER_3783 or MetaCyc_GHSL_1385_MONOMER_3784 or MetaCyc_GHSL_1385_MONOMER_3785 or MetaCyc_GHSL_1385_MONOMER_3786 or MetaCyc_GHSL_1385_MONOMER_3787 or MetaCyc_GHSL_1385_MONOMER_3788 or MetaCyc_GHSL_1385_MONOMER_3789 or MetaCyc_GHSL_1385_MONOMER_3790 or MetaCyc_GHSL_1385_MONOMER_3791 or MetaCyc_GHSL_1385_MONOMER_3792 or MetaCyc_GHSL_1385_MONOMER_3793 or MetaCyc_GHSL_1385_MONOMER_3794 or MetaCyc_GHSL_1385_MONOMER_3795 or MetaCyc_GHSL_1385_MONOMER_3796 or MetaCyc_GHSL_1385_MONOMER_3797 or MetaCyc_GHSL_1385_MONOMER_3798 or MetaCyc_GHSL_1385_MONOMER_3799 or MetaCyc_GHSL_1385_MONOMER_3800 or MetaCyc_GHSL_1385_MONOMER_3801 or MetaCyc_GHSL_1385_MONOMER_3802 or MetaCyc_GHSL_1385_MONOMER_3803 or MetaCyc_GHSL_1385_MONOMER_3804 or MetaCyc_GHSL_1385_MONOMER_3805 or MetaCyc_GHSL_1385_MONOMER_3806 or MetaCyc_GHSL_1385_MONOMER_3807 or MetaCyc_GHSL_1385_MONOMER_3808 or MetaCyc_GHSL_1385_MONOMER_3809 or MetaCyc_GHSL_1385_MONOMER_3810 or MetaCyc_GHSL_1385_MONOMER_3811 or MetaCyc_GHSL_1385_MONOMER_3812 or MetaCyc_GHSL_1385_MONOMER_3813 or MetaCyc_GHSL_1385_MONOMER_3814 or MetaCyc_GHSL_1385_MONOMER_3815 or MetaCyc_GHSL_1385_MONOMER_3816 or MetaCyc_GHSL_1385_MONOMER_3817 or MetaCyc_GHSL_1385_MONOMER_3818 or MetaCyc_GHSL_1385_MONOMER_3819 or MetaCyc_GHSL_1385_MONOMER_3820 or MetaCyc_GHSL_1385_MONOMER_3821 or MetaCyc_GHSL_1385_MONOMER_3822 or MetaCyc_GHSL_1385_MONOMER_3823 or MetaCyc_GHSL_1385_MONOMER_3824 or MetaCyc_GHSL_1385_MONOMER_3825 or MetaCyc_GHSL_1385_MONOMER_3826 or MetaCyc_GHSL_1385_MONOMER_3827 or MetaCyc_GHSL_1385_MONOMER_3828 or MetaCyc_GHSL_1385_MONOMER_3829 or MetaCyc_GHSL_1385_MONOMER_3830 or MetaCyc_GHSL_1385_MONOMER_3831 or MetaCyc_GHSL_1385_MONOMER_3832 or MetaCyc_GHSL_1385_MONOMER_3833 or MetaCyc_GHSL_1385_MONOMER_3834 or MetaCyc_GHSL_1385_MONOMER_3835 or MetaCyc_GHSL_1385_MONOMER_3836 or MetaCyc_GHSL_1385_MONOMER_3837 or MetaCyc_GHSL_1385_MONOMER_3838 or MetaCyc_GHSL_1385_MONOMER_3839 or MetaCyc_GHSL_1385_MONOMER_3840 or MetaCyc_GHSL_1385_MONOMER_3841 or MetaCyc_GHSL_1385_MONOMER_3842 or MetaCyc_GHSL_1385_MONOMER_3843 or MetaCyc_GHSL_1385_MONOMER_3844 or MetaCyc_GHSL_1385_MONOMER_3845 or MetaCyc_GHSL_1385_MONOMER_3846 or MetaCyc_GHSL_1385_MONOMER_3847 or MetaCyc_GHSL_1385_MONOMER_3848 or MetaCyc_GHSL_1385_MONOMER_3849 or MetaCyc_GHSL_1385_MONOMER_3850 or MetaCyc_GHSL_1385_MONOMER_3851 or MetaCyc_GHSL_1385_MONOMER_3852 or MetaCyc_GHSL_1385_MONOMER_3853 or MetaCyc_GHSL_1385_MONOMER_3854 or MetaCyc_GHSL_1385_MONOMER_3855 or MetaCyc_GHSL_1385_MONOMER_3856 or MetaCyc_GHSL_1385_MONOMER_3857 or MetaCyc_GHSL_1385_MONOMER_3858 or MetaCyc_GHSL_1385_MONOMER_3859 or MetaCyc_GHSL_1385_MONOMER_3860 or MetaCyc_GHSL_1385_MONOMER_3861 or MetaCyc_GHSL_1385_MONOMER_3862 or MetaCyc_GHSL_1385_MONOMER_3863 or MetaCyc_GHSL_1385_MONOMER_3864 or MetaCyc_GHSL_1385_MONOMER_3865 or MetaCyc_GHSL_1385_MONOMER_3866 or MetaCyc_GHSL_1385_MONOMER_3867 or MetaCyc_GHSL_1385_MONOMER_3868 or MetaCyc_GHSL_1385_MONOMER_3869 or MetaCyc_GHSL_1385_MONOMER_3870 or MetaCyc_GHSL_1385_MONOMER_3871 or MetaCyc_GHSL_1385_MONOMER_3872 or MetaCyc_GHSL_1385_MONOMER_3873 or MetaCyc_GHSL_1385_MONOMER_3874 or MetaCyc_GHSL_1385_MONOMER_3875 or MetaCyc_GHSL_1385_MONOMER_3876 or MetaCyc_GHSL_1385_MONOMER_3877 or MetaCyc_GHSL_1385_MONOMER_3878 or MetaCyc_GHSL_1385_MONOMER_3879 or MetaCyc_GHSL_1385_MONOMER_3880 or MetaCyc_GHSL_1385_MONOMER_3881 or MetaCyc_GHSL_1385_MONOMER_3882 or MetaCyc_GHSL_1385_MONOMER_3883 or MetaCyc_GHSL_1385_MONOMER_3884 or MetaCyc_GHSL_1385_MONOMER_3885 or MetaCyc_GHSL_1385_MONOMER_3886 or MetaCyc_GHSL_1385_MONOMER_3887 or MetaCyc_GHSL_1385_MONOMER_3888 or MetaCyc_GHSL_1385_MONOMER_3889 or MetaCyc_GHSL_1385_MONOMER_3890 or MetaCyc_GHSL_1385_MONOMER_3891 or MetaCyc_GHSL_1385_MONOMER_3892 or MetaCyc_GHSL_1385_MONOMER_3893 or MetaCyc_GHSL_1385_MONOMER_3894 or MetaCyc_GHSL_1385_MONOMER_3895 or MetaCyc_GHSL_1385_MONOMER_3896 or MetaCyc_GHSL_1385_MONOMER_3897 or MetaCyc_GHSL_1385_MONOMER_3898 or MetaCyc_GHSL_1385_MONOMER_3899 or MetaCyc_GHSL_1385_MONOMER_3900 or MetaCyc_GHSL_1385_MONOMER_3901 or MetaCyc_GHSL_1385_MONOMER_3902 or MetaCyc_GHSL_1385_MONOMER_3903 or MetaCyc_GHSL_1385_MONOMER_3904 or MetaCyc_GHSL_1385_MONOMER_3905 or MetaCyc_GHSL_1385_MONOMER_3906 or MetaCyc_GHSL_1385_MONOMER_3907 or MetaCyc_GHSL_1385_MONOMER_3908 or MetaCyc_GHSL_1385_MONOMER_3909 or MetaCyc_GHSL_1385_MONOMER_3910 or MetaCyc_GHSL_1385_MONOMER_3911 or MetaCyc_GHSL_1385_MONOMER_3912 or MetaCyc_GHSL_1385_MONOMER_3913 or MetaCyc_GHSL_1385_MONOMER_3914 or MetaCyc_GHSL_1385_MONOMER_3915 or MetaCyc_GHSL_1385_MONOMER_3916 or MetaCyc_GHSL_1385_MONOMER_3917 or MetaCyc_GHSL_1385_MONOMER_3918 or MetaCyc_GHSL_1385_MONOMER_3919 or MetaCyc_GHSL_1385_MONOMER_3920 or MetaCyc_GHSL_1385_MONOMER_3921 or MetaCyc_GHSL_1385_MONOMER_3922 or MetaCyc_GHSL_1385_MONOMER_3923 or MetaCyc_GHSL_1385_MONOMER_3924 or MetaCyc_GHSL_1385_MONOMER_3925 or MetaCyc_GHSL_1385_MONOMER_3926 or MetaCyc_GHSL_1385_MONOMER_3927 or MetaCyc_GHSL_1385_MONOMER_3928 or MetaCyc_GHSL_1385_MONOMER_3929 or MetaCyc_GHSL_1385_MONOMER_3930 or MetaCyc_GHSL_1385_MONOMER_3931 or MetaCyc_GHSL_1385_MONOMER_3932 or MetaCyc_GHSL_1385_MONOMER_3933 or MetaCyc_GHSL_1385_MONOMER_3934 or MetaCyc_GHSL_1385_MONOMER_3935 or MetaCyc_GHSL_1385_MONOMER_3936 or MetaCyc_GHSL_1385_MONOMER_3937 or MetaCyc_GHSL_1385_MONOMER_3938 or MetaCyc_GHSL_1385_MONOMER_3939 or MetaCyc_GHSL_1385_MONOMER_3940 or MetaCyc_GHSL_1385_MONOMER_3941 or MetaCyc_GHSL_1385_MONOMER_3942 or MetaCyc_GHSL_1385_MONOMER_3943 or MetaCyc_GHSL_1385_MONOMER_3944 or MetaCyc_GHSL_1385_MONOMER_3945 or MetaCyc_GHSL_1385_MONOMER_3946 or MetaCyc_GHSL_1385_MONOMER_3947 or MetaCyc_GHSL_1385_MONOMER_3948 or MetaCyc_GHSL_1385_MONOMER_3949 or MetaCyc_GHSL_1385_MONOMER_3950 or MetaCyc_GHSL_1385_MONOMER_3951 or MetaCyc_GHSL_1385_MONOMER_3952 or MetaCyc_GHSL_1385_MONOMER_3953 or MetaCyc_GHSL_1385_MONOMER_3954 or MetaCyc_GHSL_1385_MONOMER_3955 or MetaCyc_GHSL_1385_MONOMER_3956 or MetaCyc_GHSL_1385_MONOMER_3957 or MetaCyc_GHSL_1385_MONOMER_3958 or MetaCyc_GHSL_1385_MONOMER_3959 or MetaCyc_GHSL_1385_MONOMER_3960 or MetaCyc_GHSL_1385_MONOMER_3961 or MetaCyc_GHSL_1385_MONOMER_3962 or MetaCyc_GHSL_1385_MONOMER_3963 or MetaCyc_GHSL_1385_MONOMER_3964 or MetaCyc_GHSL_1385_MONOMER_3965 or MetaCyc_GHSL_1385_MONOMER_3966 or MetaCyc_GHSL_1385_MONOMER_3967 or MetaCyc_GHSL_1385_MONOMER_3968 or MetaCyc_GHSL_1385_MONOMER_3969 or MetaCyc_GHSL_1385_MONOMER_3970 or MetaCyc_GHSL_1385_MONOMER_3971 or MetaCyc_GHSL_1385_MONOMER_3972 or MetaCyc_GHSL_1385_MONOMER_3973 or MetaCyc_GHSL_1385_MONOMER_3974 or MetaCyc_GHSL_1385_MONOMER_3975 or MetaCyc_GHSL_1385_MONOMER_3976 or MetaCyc_GHSL_1385_MONOMER_3977 or MetaCyc_GHSL_1385_MONOMER_3978 or MetaCyc_GHSL_1385_MONOMER_3979 or MetaCyc_GHSL_1385_MONOMER_3980 or MetaCyc_GHSL_1385_MONOMER_3981 or MetaCyc_GHSL_1385_MONOMER_3982 or MetaCyc_GHSL_1385_MONOMER_3983 or MetaCyc_GHSL_1385_MONOMER_3984 or MetaCyc_GHSL_1385_MONOMER_3985 or MetaCyc_GHSL_1385_MONOMER_3986 or MetaCyc_GHSL_1385_MONOMER_3987 or MetaCyc_GHSL_1385_MONOMER_3988 or MetaCyc_GHSL_1385_MONOMER_3989 or MetaCyc_GHSL_1385_MONOMER_3990 or MetaCyc_GHSL_1385_MONOMER_3991 or MetaCyc_GHSL_1385_MONOMER_3992 or MetaCyc_GHSL_1385_MONOMER_3993 or MetaCyc_GHSL_1385_MONOMER_3994 or MetaCyc_GHSL_1385_MONOMER_3995 or MetaCyc_GHSL_1385_MONOMER_3996 or MetaCyc_GHSL_1385_MONOMER_3997 or MetaCyc_GHSL_1385_MONOMER_3998 or MetaCyc_GHSL_1385_MONOMER_3999 or MetaCyc_GHSL_1385_MONOMER_4000 or MetaCyc_GHSL_1385_MONOMER_4001 or MetaCyc_GHSL_1385_MONOMER_4002 or MetaCyc_GHSL_1385_MONOMER_4003 or MetaCyc_GHSL_1385_MONOMER_4004 or MetaCyc_GHSL_1385_MONOMER_4005 or MetaCyc_GHSL_1385_MONOMER_4006 or MetaCyc_GHSL_1385_MONOMER_4007 or MetaCyc_GHSL_1385_MONOMER_4008 or MetaCyc_GHSL_1385_MONOMER_4009 or MetaCyc_GHSL_1385_MONOMER_4010 or MetaCyc_GHSL_1385_MONOMER_4011 or MetaCyc_GHSL_1385_MONOMER_4012 or MetaCyc_GHSL_1385_MONOMER_4013 or MetaCyc_GHSL_1385_MONOMER_4014 or MetaCyc_GHSL_1385_MONOMER_4015 or MetaCyc_GHSL_1385_MONOMER_4016 or MetaCyc_GHSL_1385_MONOMER_4017 or MetaCyc_GHSL_1385_MONOMER_4018 or MetaCyc_GHSL_1385_MONOMER_4019 or MetaCyc_GHSL_1385_MONOMER_4020 or MetaCyc_GHSL_1385_MONOMER_4021 or MetaCyc_GHSL_1385_MONOMER_4022 or MetaCyc_GHSL_1385_MONOMER_4023 or MetaCyc_GHSL_1385_MONOMER_4024 or MetaCyc_GHSL_1385_MONOMER_4025 or MetaCyc_GHSL_1385_MONOMER_4026 or MetaCyc_GHSL_1385_MONOMER_4027 or MetaCyc_GHSL_1385_MONOMER_4028 or MetaCyc_GHSL_1385_MONOMER_4029 or MetaCyc_GHSL_1385_MONOMER_4030 or MetaCyc_GHSL_1385_MONOMER_4031 or MetaCyc_GHSL_1385_MONOMER_4032 or MetaCyc_GHSL_1385_MONOMER_4033 or MetaCyc_GHSL_1385_MONOMER_4034 or MetaCyc_GHSL_1385_MONOMER_4035 or MetaCyc_GHSL_1385_MONOMER_4036 or MetaCyc_GHSL_1385_MONOMER_4037 or MetaCyc_GHSL_1385_MONOMER_4038 or MetaCyc_GHSL_1385_MONOMER_4039 or MetaCyc_GHSL_1385_MONOMER_4040 or MetaCyc_GHSL_1385_MONOMER_4041 or MetaCyc_GHSL_1385_MONOMER_4042 or MetaCyc_GHSL_1385_MONOMER_4043 or MetaCyc_GHSL_1385_MONOMER_4044 or MetaCyc_GHSL_1385_MONOMER_4045 or MetaCyc_GHSL_1385_MONOMER_4046 or MetaCyc_GHSL_1385_MONOMER_4047 or MetaCyc_GHSL_1385_MONOMER_4048 or MetaCyc_GHSL_1385_MONOMER_4049 or MetaCyc_GHSL_1385_MONOMER_4050 or MetaCyc_GHSL_1385_MONOMER_4051 or MetaCyc_GHSL_1385_MONOMER_4052 or MetaCyc_GHSL_1385_MONOMER_4053 or MetaCyc_GHSL_1385_MONOMER_4054 or MetaCyc_GHSL_1385_MONOMER_4055 or MetaCyc_GHSL_1385_MONOMER_4056 or MetaCyc_GHSL_1385_MONOMER_4057 or MetaCyc_GHSL_1385_MONOMER_4058 or MetaCyc_GHSL_1385_MONOMER_4059 or MetaCyc_GHSL_1385_MONOMER_4060 or MetaCyc_GHSL_1385_MONOMER_4061 or MetaCyc_GHSL_1385_MONOMER_4062 or MetaCyc_GHSL_1385_MONOMER_4063 or MetaCyc_GHSL_1385_MONOMER_4064 or MetaCyc_GHSL_1385_MONOMER_4065 or MetaCyc_GHSL_1385_MONOMER_4066 or MetaCyc_GHSL_1385_MONOMER_4067 or MetaCyc_GHSL_1385_MONOMER_4068 or MetaCyc_GHSL_1385_MONOMER_4069 or MetaCyc_GHSL_1385_MONOMER_4070 or MetaCyc_GHSL_1385_MONOMER_4071 or MetaCyc_GHSL_1385_MONOMER_4072 or MetaCyc_GHSL_1385_MONOMER_4073 or MetaCyc_GHSL_1385_MONOMER_4074 or MetaCyc_GHSL_1385_MONOMER_4075 or MetaCyc_GHSL_1385_MONOMER_4076 or MetaCyc_GHSL_1385_MONOMER_4077 or MetaCyc_GHSL_1385_MONOMER_4078 or MetaCyc_GHSL_1385_MONOMER_4079 or MetaCyc_GHSL_1385_MONOMER_4080 or MetaCyc_GHSL_1385_MONOMER_4081 or MetaCyc_GHSL_1385_MONOMER_4082 or MetaCyc_GHSL_1385_MONOMER_4083 or MetaCyc_GHSL_1385_MONOMER_4084 or MetaCyc_GHSL_1385_MONOMER_4085 or MetaCyc_GHSL_1385_MONOMER_4086 or MetaCyc_GHSL_1385_MONOMER_4087 or MetaCyc_GHSL_1385_MONOMER_4088 or MetaCyc_GHSL_1385_MONOMER_4089 or MetaCyc_GHSL_1385_MONOMER_4090 or MetaCyc_GHSL_1385_MONOMER_4091 or MetaCyc_GHSL_1385_MONOMER_4092 or MetaCyc_GHSL_1385_MONOMER_4093 or MetaCyc_GHSL_1385_MONOMER_4094 or MetaCyc_GHSL_1385_MONOMER_4095 or MetaCyc_GHSL_1385_MONOMER_4096 or MetaCyc_GHSL_1385_MONOMER_4097 or MetaCyc_GHSL_1385_MONOMER_4098 or MetaCyc_GHSL_1385_MONOMER_4099 or MetaCyc_GHSL_1385_MONOMER_4100 or MetaCyc_GHSL_1385_MONOMER_4101 or MetaCyc_GHSL_1385_MONOMER_4102 or MetaCyc_GHSL_1385_MONOMER_4103 or MetaCyc_GHSL_1385_MONOMER_4104 or MetaCyc_GHSL_1385_MONOMER_4105 or MetaCyc_GHSL_1385_MONOMER_4106 or MetaCyc_GHSL_1385_MONOMER_4107 or MetaCyc_GHSL_1385_MONOMER_4108 or MetaCyc_GHSL_1385_MONOMER_4109 or MetaCyc_GHSL_1385_MONOMER_4110 or MetaCyc_GHSL_1385_MONOMER_4111 or MetaCyc_GHSL_1385_MONOMER_4112 or MetaCyc_GHSL_1385_MONOMER_4113 or MetaCyc_GHSL_1385_MONOMER_4114 or MetaCyc_GHSL_1385_MONOMER_4115 or MetaCyc_GHSL_1385_MONOMER_4116 or MetaCyc_GHSL_1385_MONOMER_4117 or MetaCyc_GHSL_1385_MONOMER_4118 or MetaCyc_GHSL_1385_MONOMER_4119 or MetaCyc_GHSL_1385_MONOMER_4120 or MetaCyc_GHSL_1385_MONOMER_4121 or MetaCyc_GHSL_1385_MONOMER_4122 or MetaCyc_GHSL_1385_MONOMER_4123 or MetaCyc_GHSL_1385_MONOMER_4124 or MetaCyc_GHSL_1385_MONOMER_4125 or MetaCyc_GHSL_1385_MONOMER_4126 or MetaCyc_GHSL_1385_MONOMER_4127 or MetaCyc_GHSL_1385_MONOMER_4128 or MetaCyc_GHSL_1385_MONOMER_4129 or MetaCyc_GHSL_1385_MONOMER_4130 or MetaCyc_GHSL_1385_MONOMER_4131 or MetaCyc_GHSL_1385_MONOMER_4132 or MetaCyc_GHSL_1385_MONOMER_4133 or MetaCyc_GHSL_1385_MONOMER_4134 or MetaCyc_GHSL_1385_MONOMER_4135 or MetaCyc_GHSL_1385_MONOMER_4136 or MetaCyc_GHSL_1385_MONOMER_4137 or MetaCyc_GHSL_1385_MONOMER_4138 or MetaCyc_GHSL_1385_MONOMER_4139 or MetaCyc_GHSL_1385_MONOMER_4140 or MetaCyc_GHSL_1385_MONOMER_4141 or MetaCyc_GHSL_1385_MONOMER_4142 or MetaCyc_GHSL_1385_MONOMER_4143 or MetaCyc_GHSL_1385_MONOMER_4144 or MetaCyc_GHSL_1385_MONOMER_4145 or MetaCyc_GHSL_1385_MONOMER_4146 or MetaCyc_GHSL_1385_MONOMER_4147 or MetaCyc_GHSL_1385_MONOMER_4148 or MetaCyc_GHSL_1385_MONOMER_4149 or MetaCyc_GHSL_1385_MONOMER_4150 or MetaCyc_GHSL_1385_MONOMER_4151 or MetaCyc_GHSL_1385_MONOMER_4152 or MetaCyc_GHSL_1385_MONOMER_4153 or MetaCyc_GHSL_1385_MONOMER_4154 or MetaCyc_GHSL_1385_MONOMER_4155 or MetaCyc_GHSL_1385_MONOMER_4156 or MetaCyc_GHSL_1385_MONOMER_4157 or MetaCyc_GHSL_1385_MONOMER_4158 or MetaCyc_GHSL_1385_MONOMER_4159 or MetaCyc_GHSL_1385_MONOMER_4160 or MetaCyc_GHSL_1385_MONOMER_4161 or MetaCyc_GHSL_1385_MONOMER_4162 or MetaCyc_GHSL_1385_MONOMER_4163 or MetaCyc_GHSL_1385_MONOMER_4164 or MetaCyc_GHSL_1385_MONOMER_4165 or MetaCyc_GHSL_1385_MONOMER_4166 or MetaCyc_GHSL_1385_MONOMER_4167 or MetaCyc_GHSL_1385_MONOMER_4168 or MetaCyc_GHSL_1385_MONOMER_4169 or MetaCyc_GHSL_1385_MONOMER_4170 or MetaCyc_GHSL_1385_MONOMER_4171 or MetaCyc_GHSL_1385_MONOMER_4172 or MetaCyc_GHSL_1385_MONOMER_4173 or MetaCyc_GHSL_1385_MONOMER_4174 or MetaCyc_GHSL_1385_MONOMER_4175 or MetaCyc_GHSL_1385_MONOMER_4176 or MetaCyc_GHSL_1385_MONOMER_4177 or MetaCyc_GHSL_1385_MONOMER_4178 or MetaCyc_GHSL_1385_MONOMER_4179 or MetaCyc_GHSL_1385_MONOMER_4180 or MetaCyc_GHSL_1385_MONOMER_4181 or MetaCyc_GHSL_1385_MONOMER_4182 or MetaCyc_GHSL_1385_MONOMER_4183 or MetaCyc_GHSL_1385_MONOMER_4184 or MetaCyc_GHSL_1385_MONOMER_4185 or MetaCyc_GHSL_1385_MONOMER_4186 or MetaCyc_GHSL_1385_MONOMER_4187 or MetaCyc_GHSL_1385_MONOMER_4188 or MetaCyc_GHSL_1385_MONOMER_4189 or MetaCyc_GHSL_1385_MONOMER_4190 or MetaCyc_GHSL_1385_MONOMER_4191 or MetaCyc_GHSL_1385_MONOMER_4192 or MetaCyc_GHSL_1385_MONOMER_4193 or MetaCyc_GHSL_1385_MONOMER_4194 or MetaCyc_GHSL_1385_MONOMER_4195 or MetaCyc_GHSL_1385_MONOMER_4196 or MetaCyc_GHSL_1385_MONOMER_4197 or MetaCyc_GHSL_1385_MONOMER_4198 or MetaCyc_GHSL_1385_MONOMER_4199 or MetaCyc_GHSL_1385_MONOMER_4200 or MetaCyc_GHSL_1385_MONOMER_4201 or MetaCyc_GHSL_1385_MONOMER_4202 or MetaCyc_GHSL_1385_MONOMER_4203 or MetaCyc_GHSL_1385_MONOMER_4204 or MetaCyc_GHSL_1385_MONOMER_4205 or MetaCyc_GHSL_1385_MONOMER_4206 or MetaCyc_GHSL_1385_MONOMER_4207 or MetaCyc_GHSL_1385_MONOMER_4208 or MetaCyc_GHSL_1385_MONOMER_4209 or MetaCyc_GHSL_1385_MONOMER_4210 or MetaCyc_GHSL_1385_MONOMER_4211 or MetaCyc_GHSL_1385_MONOMER_4212 or MetaCyc_GHSL_1385_MONOMER_4213 or MetaCyc_GHSL_1385_MONOMER_4214 or MetaCyc_GHSL_1385_MONOMER_4215 or MetaCyc_GHSL_1385_MONOMER_4216 or MetaCyc_GHSL_1385_MONOMER_4217 or MetaCyc_GHSL_1385_MONOMER_4218 or MetaCyc_GHSL_1385_MONOMER_4219 or MetaCyc_GHSL_1385_MONOMER_4220 or MetaCyc_GHSL_1385_MONOMER_4221 or MetaCyc_GHSL_1385_MONOMER_4222 or MetaCyc_GHSL_1385_MONOMER_4223 or MetaCyc_GHSL_1385_MONOMER_4224 or MetaCyc_GHSL_1385_MONOMER_4225 or MetaCyc_GHSL_1385_MONOMER_4226 or MetaCyc_GHSL_1385_MONOMER_4227 or MetaCyc_GHSL_1385_MONOMER_4228